bin_26_metaspades (gzampieri/coco_paper): Cysteine Metabolism
Organism: an organism or community that the file does not name
12 reactions and 15 genes.
The model file names no subsystems; reactions are grouped by the subsystem or pathway that their identifiers have in BiGG, VMH, KEGG or MetaCyc, so a group may be only a fragment of its pathway.

- Cys-Gly + H2O => L-Cysteine + Glycine in the cytosol. Alanyl aminopeptidase (cys-gly) (EC 3.4.13.18), encoded by bin_26_metaspades__10_32 or bin_26_metaspades__26_32 or bin_26_metaspades__3_177.
- O-Acetyl-L-serine + Reduced thioredoxin + Thiosulfate <=> Acetate + L-Cysteine + H+ + Sulfite + Oxidized thioredoxin in the cytosol. Cysteine synthase  Thiosulfate (EC 2.5.1.47, 2.5.1.49, 4.2.99.8), no gene assigned.
- L-Cysteine + H2O => Hydrogen sulfide + Ammonium + Pyruvate in the cytosol. Cysteine Desulfhydrase (EC 4.4.1.8), encoded by bin_26_metaspades__2_37 or bin_26_metaspades__34_21 or bin_26_metaspades__45_1.
- O-Acetyl-L-serine + Hydrogen sulfide => Acetate + L-Cysteine + H+ in the cytosol. Cysteine synthase (EC 2.5.1.65), encoded by bin_26_metaspades__3_77.
- L-Cysteine => L-Alanine + Sulfur in the cytosol. Cysteine desulfurase, encoded by bin_26_metaspades__26_32.
- ATP + GTP + H2O + Sulfate => Adenosine 5'-phosphosulfate + GDP + Phosphate + Diphosphate in the cytosol. Sulfate adenyltransferase (EC 2.7.7.4), encoded by bin_26_metaspades__15_36 or bin_26_metaspades__1_94.
- Adenosine 5'-phosphosulfate + ATP => ADP + H+ + 3'-Phosphoadenylyl sulfate in the cytosol. Adenylyl-sulfate kinase (EC 2.7.1.25), no gene assigned.
- 3'-Phosphoadenylyl sulfate + Reduced thioredoxin => 2 H+ + Adenosine 3',5'-bisphosphate + Sulfite + Oxidized thioredoxin in the cytosol. Phosphoadenylyl-sulfate reductase (thioredoxin) (EC 1.8.4.8), encoded by bin_26_metaspades__13_12 or bin_26_metaspades__26_17.
- H2O + Adenosine 3',5'-bisphosphate => AMP + Phosphate in the cytosol. 3',5'-bisphosphate nucleotidase (EC 3.1.3.7), encoded by bin_26_metaspades__9_17.
- Glutaredoxin (reduced) + 3'-Phosphoadenylyl sulfate => Glutaredoxin (oxidized) + 2 H+ + Adenosine 3',5'-bisphosphate + Sulfite in the cytosol. Phosphoadenylyl-sulfate reductase (glutaredoxin) (EC 1.8.4.8), encoded by bin_26_metaspades__3_94.
- Acetyl-CoA + L-Serine <=> O-Acetyl-L-serine + CoA in the cytosol. Serine O-acetyltransferase (EC 2.3.1.30), encoded by bin_26_metaspades__25_37.
- O-Acetyl-L-serine + Thiosulfate => Acetate + S-Sulfo-L-cysteine in the cytosol. O-acetyl-L-serine sulfhydrylase (EC 2.5.1.47), encoded by bin_26_metaspades__18_7.

Genes: bin_26_metaspades__10_32, bin_26_metaspades__26_32, bin_26_metaspades__3_177, bin_26_metaspades__9_17, bin_26_metaspades__2_37, bin_26_metaspades__34_21, bin_26_metaspades__45_1, bin_26_metaspades__3_77, bin_26_metaspades__13_12, bin_26_metaspades__26_17, bin_26_metaspades__3_94, bin_26_metaspades__15_36, bin_26_metaspades__1_94, bin_26_metaspades__25_37, bin_26_metaspades__18_7